Lipids in an organism or community that the file does not name
Subsystem of C_aerofaciens (behzadk/ParaGEM), a genome-scale metabolic model of an organism or community that the file does not name. It holds 11 reactions and 2 genes.
The model file names no subsystems; reactions are grouped by the subsystem or pathway that their identifiers have in BiGG, VMH, KEGG or MetaCyc, so a group may be only a fragment of its pathway.

- ATP + Coenzyme A + Fatty acid (Iso-C14:0) → AMP + Diphosphate + Iso C140 CoA in the cytosol. Fatty acid  CoA ligase  Iso C140, no gene assigned.
- 0.1 Palmitoyl-CoA (n-C16:0CoA) + 0.03 Tetradecanoyl-CoA (n-C14:0CoA) + 0.01 1 Acyl sn glycerol 3 phsophate + 0.07 Iso C170 CoA + 0.17 Anteiso C170 CoA + 0.01 Iso C140 CoA + 0.2 Iso C150 CoA + 0.34 Anteiso C150 CoA + 0.05 Iso C160 CoA + 0.03 Stearyl CoA n C180CoA ⇌ Coenzyme A + 0.01 1 2 diacyl sn glycerol 3 phosphate in the cytosol. 1 acylglycerol 3 phosphate O acyltransferase, encoded by EBA38834_1.
- H2O + 0.01 1 2 diacyl sn glycerol 3 phosphate → Phosphate + 0.01 1 2 diacylglycerol in the cytosol. Phosphatidic acid phosphatase, no gene assigned.
- ATP + 0.01 1 2 diacylglycerol → ADP + H+ + 0.01 1 2 diacyl sn glycerol 3 phosphate in the cytosol. Diacylglycerol kinase, encoded by EBA38769_1.
- 2 UDPglucose + 0.01 1 2 diacylglycerol → 2 H+ + 2 UDP + 0.01 Diglucosyl 1 2 diacylglycerol in the cytosol. UDP glucosyltransferase  diglucosyl, no gene assigned.
- Glycerol 3-phosphate + 0.1 Palmitoyl-CoA (n-C16:0CoA) + 0.03 Tetradecanoyl-CoA (n-C14:0CoA) + 0.07 Iso C170 CoA + 0.17 Anteiso C170 CoA + 0.01 Iso C140 CoA + 0.2 Iso C150 CoA + 0.34 Anteiso C150 CoA + 0.05 Iso C160 CoA + 0.03 Stearyl CoA n C180CoA → Coenzyme A + 0.01 1 Acyl sn glycerol 3 phsophate in the cytosol. Glycerol 3 phosphate O acyltransferase, no gene assigned.
- ATP + Coenzyme A + Fatty acid (Anteiso-C15:0) → AMP + Diphosphate + Anteiso C150 CoA in the cytosol. Fatty acid  CoA ligase  anteiso C150, no gene assigned.
- ATP + Coenzyme A + Fatty acid (Iso-C15:0) → AMP + Diphosphate + Iso C150 CoA in the cytosol. Fatty acid  CoA ligase  Iso C150, no gene assigned.
- ATP + Coenzyme A + Fatty acid (iso-C16:0) → AMP + Diphosphate + Iso C160 CoA in the cytosol. Fatty acid  CoA ligase  Iso C160, no gene assigned.
- ATP + Coenzyme A + Fatty acid (Anteiso-C17:0) → AMP + Diphosphate + Anteiso C170 CoA in the cytosol. Fatty acid  CoA ligase  anteiso C170, no gene assigned.
- ATP + Coenzyme A + Fatty acid (Iso-C17:0) → AMP + Diphosphate + Iso C170 CoA in the cytosol. Fatty acid  CoA ligase  Iso C170, no gene assigned.